Pathway: D-Amino acid metabolism - Taylorella asinigenitalis 14/45
KEGG pathway tat00470
Organism: Taylorella asinigenitalis 14/45 (Prokaryotes > Bacteria > Betaproteobacteria > Taylorella)
Genes are placed on KEGG's reference pathway by orthology. The organism may not use every step.
Class: Metabolism > Metabolism of other amino acids

## Reactions
- D-Ornithine <=> 5-Amino-2-oxopentanoic acid. D-Ornithine + 2-Oxo acid <=> 5-Amino-2-oxopentanoic acid + D-Amino acid (R02459, EC 2.6.1.21). Catalysed by D-alanine transaminase: KUM_0963.
- D-Arginine <=> 5-Guanidino-2-oxopentanoate. D-Arginine + 2-Oxo acid <=> 5-Guanidino-2-oxopentanoate + D-Amino acid (R02924, EC 2.6.1.21). Catalysed by D-alanine transaminase: KUM_0963.
- L-Alanine <=> D-Alanine (R00401, EC 5.1.1.1). Catalysed by alanine racemase: alr (KUM_0477).
- D-Alanine <=> Pyruvate. D-Alanine + 2-Oxoglutarate <=> Pyruvate + D-Glutamate (R01148, EC 2.6.1.21). Catalysed by D-alanine transaminase: KUM_0963.
- D-Alanine => D-Alanyl-D-alanine. ATP + 2 D-Alanine <=> ADP + Orthophosphate + D-Alanyl-D-alanine (R01150, EC 6.3.2.4). Catalysed by D-alanine-D-alanine ligase: ddlB (KUM_0621).
- D-Alanine <=> Pyruvate. D-Amino acid + Pyruvate <=> 2-Oxo acid + D-Alanine (R01344, EC 2.6.1.21). Catalysed by D-alanine transaminase: KUM_0963.
- D-Glutamate => UDP-N-acetylmuramoyl-L-alanyl-D-glutamate. ATP + UDP-N-acetylmuramoyl-L-alanine + D-Glutamate <=> ADP + Orthophosphate + UDP-N-acetylmuramoyl-L-alanyl-D-glutamate (R02783, EC 6.3.2.9). Catalysed by UDP-N-acetylmuramoylalanine--D-glutamate ligase: murD (KUM_0617).
- L-Glutamate <=> D-Glutamate (R00260, EC 5.1.1.3). Catalysed by glutamate racemase: KUM_0848.
- D-Phenylalanine <=> Phenylpyruvate. D-Phenylalanine + 2-Oxoglutarate <=> Phenylpyruvate + D-Glutamate (R01582, EC 2.6.1.21). Catalysed by D-alanine transaminase: KUM_0963.
- LL-2,6-Diaminoheptanedioate <=> meso-2,6-Diaminoheptanedioate (R02735, EC 5.1.1.7). Catalysed by diaminopimelate epimerase: dapF (KUM_0744).
- meso-2,6-Diaminoheptanedioate => L-Lysine. meso-2,6-Diaminoheptanedioate <=> L-Lysine + CO2 (R00451, EC 4.1.1.20). Catalysed by diaminopimelate decarboxylase: lysA (KUM_0166).
- D-Lysine => 6-Amino-2-oxohexanoate. D-Lysine + 2-Oxo acid <=> 6-Amino-2-oxohexanoate + D-Amino acid (R02851, EC 2.6.1.21). Catalysed by D-alanine transaminase: KUM_0963.
